Cardiolipin Biosynthesis CL(15:0/i-17:0/21:0/a-25:0) (SMP0223219)

Organism: Homo sapiens
Category: Metabolic

Summary:
Cardiolipin (CL) is an important component of the inner mitochondrial membrane where it constitutes about 20% of the total lipid composition. It is essential for the optimal function of numerous enzymes that are involved in mitochondrial energy metabolism (Wikipedia). Cardiolipin biosynthesis occurs mainly in the mitochondria, but there also exists an alternative synthesis route for CDP-diacylglycerol that takes place in the endoplasmic reticulum. This second route may supplement this pathway. All membrane-localized enzymes are coloured dark green in the image. First, dihydroxyacetone phosphate (or glycerone phosphate) from glycolysis is used by the cytosolic enzyme glycerol-3-phosphate dehydrogenase [NAD(+)] to synthesize sn-glycerol 3-phosphate. Second, the mitochondrial outer membrane enzyme glycerol-3-phosphate acyltransferase esterifies an acyl-group to the sn-1 position of sn-glycerol 3-phosphate to form 1-acyl-sn-glycerol 3-phosphate (lysophosphatidic acid or LPA). Third, the enzyme 1-acyl-sn-glycerol-3-phosphate acyltransferase converts LPA into phosphatidic acid (PA or 1,2-diacyl-sn-glycerol 3-phosphate) by esterifying an acyl-group to the sn-2 position of the glycerol backbone. PA is then transferred to the inner mitochondrial membrane to continue cardiolipin synthesis. Fourth, magnesium-dependent phosphatidate cytidylyltransferase catalyzes the conversion of PA into CDP-diacylglycerol. Fifth, CDP-diacylglycerol--glycerol-3-phosphate 3-phosphatidyltransferase synthesizes phosphatidylglycerophosphate (PGP). Sixth, phosphatidylglycerophosphatase and protein-tyrosine phosphatase dephosphorylates PGP to form phosphatidylglycerol (PG). Last, cardiolipin synthase catalyzes the synthesis of cardiolipin by transferring a phosphatidyl group from a second CDP-diacylglycerol to PG. It requires a divalent metal cation cofactor.

Reactions among these elements:
1. Dihydroxyacetone phosphate + NADH => Glycerol 3-phosphate + NAD; enzyme: Glycerol-3-phosphate dehydrogenase [NAD(+)], cytoplasmic (GPD1)
2. CDP-DG(15:0/15:0) + Glycerol 3-phosphate => PGP(15:0/15:0) + Cytidine monophosphate; enzyme: CDP-diacylglycerol--glycerol-3-phosphate 3-phosphatidyltransferase, mitochondrial

Proteins:
Glycerol-3-phosphate dehydrogenase [NAD(+)], cytoplasmic (GPD1, P21695); 1-Acyl-sn-glycerol-3-phosphate acyltransferase epsilon (AGPAT5, Q9NUQ2); Phosphatidate cytidylyltransferase 2 (CDS2, O95674); CDP-diacylglycerol--glycerol-3-phosphate 3-phosphatidyltransferase, mitochondrial (PGS1, Q32NB8); Phosphatidylglycerophosphatase and protein-tyrosine phosphatase 1 (PTPMT1, Q8WUK0); Cardiolipin synthase (CRLS1, Q9UJA2); Glycerol-3-phosphate acyltransferase

Genes in the diagram:
GPAM

Metabolites:
CDP-DG(15:0/15:0); Coenzyme A; Cytidine monophosphate; Cytidine triphosphate; Dihydroxyacetone phosphate; Glycerol 3-phosphate; Hydrogen Ion; LysoPA(15:0/0:0); NAD; NADH; Oleoyl-CoA; PA(15:0/15:0); PG(16:0/16:0); PGP(15:0/15:0); Phosphate; Pyrophosphate; Tetradecanoyl-CoA ; Water

References:
PMID 16678169, PMID 21173190, PMID 22409430, PMID 18238778, PMID 16460752, PMID 24549054, PMID 7772607, PMID 14702039, PMID 17974005